MAG4 (Sahak212/metabolic_models): glycogen degradation II
Organism: an organism or community that the file does not name
12 reactions and 7 genes.

1. D-Ribose 1,5-phosphomutase (rxn00778_c0), EC 5.4.2.7, 2.7.5.6
   Ribose 1-phosphate ⇌ ribose-5-phosphate  (cytosol)
   Genes: contig_2_508019_509182

2. ATP:beta-D-glucose 6-phosphotransferase (rxn01169_c0), EC 2.7.1.1, 2.7.1.2
   ATP + beta-D-Glucose → H+ + ADP + beta-D-Glucose 6-phosphate  (cytosol)
   Genes: contig_2_141980_142921 or contig_4_1364954_1364022

3. 1,4-alpha-D-Glucan:orthophosphate alpha-D-glucosyltransferase (rxn06096_c0), EC 2.4.1.1
   Phosphate + Starch → Glucose-1-phosphate + Amylose  (cytosol)
   Genes: contig_1_14787_12724 or contig_3_357631_356042

4. glycogen phosphorylase (rxn10363_c0), EC 2.4.1.1
   Phosphate + branching glycogen ⇌ Glucose-1-phosphate + glycogen(n-1)branch  (cytosol)
   Genes: contig_1_14787_12724 or contig_3_357631_356042

5. Amylomaltase (maltotriose) (rxn08126_c0), EC 3.2.1.33, 2.4.1.25, 2.4.1.3
   Maltose + Amylotriose ⇌ D-Glucose + Maltotetraose  (cytosol)
   Genes: contig_2_143023_144954 or contig_4_1363956_1362004

6. ATP:D-glucose 6-phosphotransferase (rxn00216_c0), EC 2.7.1.1, 2.7.1.2
   ATP + D-Glucose → H+ + ADP + D-glucose-6-phosphate  (cytosol)
   Genes: contig_2_141980_142921 or contig_4_1364954_1364022

7. Amylomaltase (maltotetraose) (rxn08127_c0), EC 3.2.1.33, 2.4.1.25, 2.4.1.3
   Maltose + Maltotetraose ⇌ D-Glucose + Maltopentaose  (cytosol)
   Genes: contig_2_143023_144954 or contig_4_1363956_1362004

8. Amylomaltase (maltopentaose) (rxn08128_c0), EC 3.2.1.33, 2.4.1.25, 2.4.1.3
   Maltose + Maltopentaose ⇌ D-Glucose + Maltohexaose  (cytosol)
   Genes: contig_2_143023_144954 or contig_4_1363956_1362004

9. Amylomaltase (maltohexaose) (rxn08129_c0), EC 3.2.1.33, 2.4.1.25, 2.4.1.3
   Maltose + Maltohexaose ⇌ D-Glucose + Maltoheptaose  (cytosol)
   Genes: contig_2_143023_144954 or contig_4_1363956_1362004

10. D-Ribose 1,5-phosphomutase (rxn15115_c0), EC 5.4.2.7, 2.7.5.6
   Ribose 1-phosphate ⇌ alpha-D-Ribose 5-phosphate  (cytosol)
   Genes: contig_2_508019_509182

11. ATP:alpha-D-glucose 6-phosphotransferase (rxn15249_c0), EC 2.7.1.1, 2.7.1.2
   ATP + ALPHA-D-GLUCOSE → H+ + ADP + 6-O-phosphonato-alpha-D-glucopyranose  (cytosol)
   Genes: contig_2_141980_142921 or contig_4_1364954_1364022

12. R06185 (rxn15594_c0), EC 2.4.1.1
   Phosphate + Dextrin → Glucose-1-phosphate + Amylose  (cytosol)
   Genes: contig_1_14787_12724 or contig_3_357631_356042